Path2Models BMID000000141024: Polyketide sugar unit biosynthesis
Organism: Streptococcus pneumoniae (strain Taiwan19F-14)
4 reactions and 8 genes.
The model assigns no subsystems; reactions are grouped by the KEGG pathway of their KEGG reaction, so a group may be only a fragment of its pathway. Arrows are two-way because the pipeline did not curate directions.

1. dTDP-6-deoxy-L-talose:NADP+ 4-oxidoreductase (MNXR19172_i), EC 1.1.1.133, 1.1.1.134
   H(+) + dTDP-4-dehydro-6-deoxy-L-mannose(2-) + NADPH ⇌ NADP(+) + dTDP-6-deoxy-beta-L-mannose  (intracellular)
   Genes: SPT_0406 or MetaCyc_GI07_402_MONOMER

2. dTDP-4-dehydro-6-deoxy-D-glucose 3,5-epimerase (MNXR20325_i), EC 5.1.3.13
   dTDP-4-dehydro-6-deoxy-L-mannose(2-) ⇌ dTDP-4-dehydro-6-deoxy-alpha-D-glucose  (intracellular)
   Genes: SPT_0404 or MetaCyc_GI07_400_MONOMER

3. dTDPglucose 4,6-hydro-lyase (MNXR5009_i), EC 4.2.1.46
   H2O + dTDP-4-dehydro-6-deoxy-alpha-D-glucose ⇌ dTDP-alpha-D-glucose  (intracellular)
   Genes: SPT_0405 or MetaCyc_GI07_401_MONOMER

4. dTTP:alpha-D-glucose-1-phosphate thymidylyltransferase (MNXR31449_i), EC 2.7.7.24, 2.7.7.33
   H(+) + diphosphate(3-) + dTDP-alpha-D-glucose ⇌ H(+) + dTTP(3-) + alpha-D-glucose 1-phosphate(2-)  (intracellular)
   Genes: SPT_0403 or MetaCyc_GI07_399_MONOMER

Genes: SPT_0406, MetaCyc_GI07_402_MONOMER, SPT_0404, MetaCyc_GI07_400_MONOMER, SPT_0405, MetaCyc_GI07_401_MONOMER, SPT_0403, MetaCyc_GI07_399_MONOMER